EMBL GEMs Blautia hansenii DSM 20583: Methionine Metabolism
Organism: Blautia hansenii DSM 20583
13 reactions and 8 genes.
The model file names no subsystems; reactions are grouped by the subsystem or pathway that their identifiers have in BiGG, VMH, KEGG or MetaCyc, so a group may be only a fragment of its pathway.

1. Cystathionine b-lyase (CYSTL), EC 4.4.1.8
   L-Cystathionine + H2O → L-Homocysteine + Ammonium + Pyruvate  (cytosol)
   Genes: WP_004220467.1 or CGC63_RS11975

2. Adenosylhomocysteinase (AHCi), EC 3.3.1.1
   S-Adenosyl-L-homocysteine + H2O ⇌ Adenosine + L-Homocysteine  (cytosol)

3. Methionine synthase (METS), EC 2.1.1.13
   5-Methyltetrahydrofolate + L-Homocysteine → H+ + L-Methionine + 5,6,7,8-Tetrahydrofolate  (cytosol)
   Genes: CGC63_RS14125

4. Methionine adenosyltransferase (METAT), EC 2.5.1.6
   ATP + H2O + L-Methionine → S-Adenosyl-L-methionine + Phosphate + Diphosphate  (cytosol)
   Genes: metK

5. Cytosine 5 methyltransferase (CYTOM), EC 2.1.1.37
   S-Adenosyl-L-methionine + Cytosine ⇌ S-Adenosyl-L-homocysteine + H+ + 5-Methylcytosine  (cytosol)

6. S-adenosylhomocysteine nucleosidase (AHCYSNS), EC 3.2.2.9
   S-Adenosyl-L-homocysteine + H2O → Adenine + S-Ribosyl-L-homocysteine  (cytosol)
   Genes: WP_004223876.1

7. S-ribosylhomocysteine cleavage enzyme (RHCCE), EC 4.4.1.21
   S-Ribosyl-L-homocysteine → 4,5-dihydroxy-2,3-pentanedione + L-Homocysteine  (cytosol)
   Genes: CGC63_RS05585

8. 4,5-dihydroxy-2,3-pentanedione cyclization (spontaneous) (DHPTDCs2)
   4,5-dihydroxy-2,3-pentanedione → (2R,4S)-2-methyl-2,4-dihydroxydihydrofuran-3-one  (cytosol)
   Genes: none (spontaneous)

9. (2R,4S)-2-methyl-2,3,3,4-tetrahydroxytetrahydrofuran synthesis (spontaneous) (MTHTHFSs)
   H2O + (2R,4S)-2-methyl-2,4-dihydroxydihydrofuran-3-one → (2R,4S)-2-methyl-2,3,3,4-tetrahydroxytetrahydrofuran  (cytosol)
   Genes: none (spontaneous)

10. Homoserine O trans acetylase (HSERTA), EC 2.3.1.31
   Acetyl-CoA + L-Homoserine ⇌ Coenzyme A + O Acetyl L homoserine  (cytosol)
   Genes: metA or WP_004220467.1

11. O acetylhomoserine  thiol  lyase (AHSERL2), EC 2.5.1.49
   Hydrogen sulfide + O Acetyl L homoserine → Acetate + H+ + L-Homocysteine  (cytosol)
   Genes: CGC63_RS00135 or WP_004220467.1

12. Homoserine O-succinyltransferase (HSST), EC 2.3.1.46
   L-Homoserine + Succinyl-CoA → Coenzyme A + O-Succinyl-L-homoserine  (cytosol)
   Genes: metA

13. O-succinylhomoserine lyase (H2S) (SHSL2r), EC 2.5.1.48
   Hydrogen sulfide + O-Succinyl-L-homoserine → H+ + L-Homocysteine + Succinate  (cytosol)
   Genes: WP_004220467.1